P. pastoris model iMT1026 v3 (27410/group-assignment-2021-group-8-malonic-acid-in-k-phaffii): Pantothenate and CoA biosynthesis
Organism: Komagataella phaffii GS115
6 reactions and 4 genes.

1. acyl carrier Protein synthase, mitochondrial (COAHLm)
   H2O + CoA => 2 H+ + Pantetheine 4'-phosphate + Adenosine 3',5'-bisphosphate  (mitochondria)

2. CoA hydrolase (peroxisomal) (COAHLp), EC 3, 3.6.1.-
   H2O + CoA => 2 H+ + Adenosine 3',5'-bisphosphate + Pantetheine 4'-phosphate  (peroxisome)
   Genes: PAS_chr3_0578

3. dihydroxy-acid dehydratase (2,3-dihydroxy-3-methylbutanoate) (DHAD1), EC 4.2.1.9
   2,3-Dihydroxy-3-methylbutanoate => H2O + 3-Methyl-2-oxobutanoate  (mitochondria)
   Genes: PAS_chr1-4_0458

4. phosphopantothenate-cysteine ligase (PPNCL3), EC 6.3.2.5
   ATP + L-Cysteine + D-4'-Phosphopantothenate => Diphosphate + H+ + AMP + N-((R)-4-Phosphopantothenoyl)-L-cysteine  (cytosol)
   Genes: PAS_chr2-2_0204

5. [acyl-carrier-protein] phosphodiesterase (ACPpds), EC 3.1.4.14
   H2O + acyl carrier protein => H+ + Apo-[acyl-carrier-protein] + Pantetheine 4'-phosphate  (cytosol)

6. acyl-carrier protein synthase (ACPS1), EC 2.7.8.7
   CoA + Apo-[acyl-carrier-protein] => H+ + Adenosine 3',5'-bisphosphate + acyl carrier protein  (cytosol)
   Genes: PAS_chr1-3_0190